AGORA2 Escherichia coli KTE17: Cholesterol metabolism
Organism: Escherichia coli KTE17
5 reactions and 4 genes.

- Dimethylallyl diphosphate + Isopentenyl diphosphate → Geranyl diphosphate + Diphosphate in the cytosol. Dimethylallyltranstransferase (EC 2.5.1.1), encoded by WE1_RS17760 and unknown gene and WE1_RS04505 and unknown gene.
- Geranyl diphosphate + Isopentenyl diphosphate → Farnesyl diphosphate + Diphosphate in the cytosol. Geranyltranstransferase (EC 2.5.1.10), encoded by (WE1_RS17760 and unknown genes and WE1_RS04505) or WE1_RS17760.
- Farnesyl diphosphate + Isopentenyl diphosphate → 2-trans,6-trans,10-trans-geranylgeranyl diphosphate(3-) + Diphosphate in the cytosol. Farnesyltranstransferase (EC 2.5.1.29), encoded by WE1_RS04505.
- Farnesyl diphosphate + Isopentenyl diphosphate → Diphosphate + trans,trans,cis-Geranylgeranyl diphosphate in the cytosol. Farnesyltranstransferase (Trans, Trans, Cis-Geranylgeranyl Diphosphate-Generating) (EC 2.5.1.-), encoded by WE1_RS18805.
- H+ + NADH + O2 + squalene → (S)-2,3-epoxysqualene + H2O + NAD+ in the cytosol. Squalene epoxidase (nad[c]), encoded by WP_001298417.1.

Genes: WE1_RS17760, WE1_RS04505, WE1_RS18805, WP_001298417.1